Path2Models BMID000000140439: Tropane, piperidine and pyridine alkaloid biosynthesis
Organism: Weeksella virosa (strain ATCC 43766 / DSM 16922 / JCM 21250 / NBRC 16016 / NCTC 11634 / CL345/78)
4 reactions and 5 genes.
The model assigns no subsystems; reactions are grouped by the KEGG pathway of their KEGG reaction, so a group may be only a fragment of its pathway. Arrows are two-way because the pipeline did not curate directions.

1. L-Phenylalanine:2-oxoglutarate aminotransferase, EC 2.6.1.1, 2.6.1.24, 2.6.1.42, 2.6.1.5, 2.6.1.57, 2.6.1.58, 2.6.1.60, 2.6.1.7, 2.6.1.9
   2-oxoglutarate + L-phenylalanine <=> keto-phenylpyruvate + L-glutamate  (intracellular)
   Genes: Weevi_1216 or Weevi_1692 or MetaCyc_GHXX_1257_MONOMER or MetaCyc_GHXX_1755_MONOMER

2. L-phenylalanine:pyruvate aminotransferase, EC 2.6.1.58
   pyruvate + L-phenylalanine <=> keto-phenylpyruvate + L-alanine zwitterion  (intracellular)
   Genes: Weevi_1216 or Weevi_1692

3. L-Lysine:NAD+ 6-oxidoreductase (deaminating), EC 1.4.1.18
   H2O + L-lysinium(1+) + NAD(+) <=> H(+) + NADH(2-) + NH4(+) + allysine zwitterion  (intracellular)
   Genes: Weevi_0195

4. (S)-2-Amino-6-oxohexanoate hydro-lyase (spontaneous), EC 1.4.1.18
   H(+) + H2O + L-1-piperideine-6-carboxylate <=> allysine zwitterion  (intracellular)

Genes: Weevi_1216, Weevi_1692, MetaCyc_GHXX_1257_MONOMER, MetaCyc_GHXX_1755_MONOMER, Weevi_0195